One subsystem of Genome-scale model of Yarrowia lipolytica W29 (Wheeldon-Lab/iyali26_gem), a genome-scale metabolic model of Yarrowia lipolytica: 117 reactions and 27 genes.

1. 3-nonaprenyl-4,5-dihydroxybenzoate transport
   3-nonaprenyl-4,5-dihydroxybenzoate [cytoplasm] <=> 3-nonaprenyl-4,5-dihydroxybenzoate [mitochondria]

2. ADP/ATP transporter
   ATP [mitochondria] + ADP [cytoplasm] <=> ATP [cytoplasm] + ADP [mitochondria]
   Genes: YALI1_A10708g or YALI1_D10535g or YALI1_F26167g

3. carnithine-acetylcarnithine carrier
   O-acetylcarnitine [cytoplasm] + (R)-carnitine [mitochondria] => (R)-carnitine [cytoplasm] + O-acetylcarnitine [mitochondria]
   Genes: YALI1_C03415g

4. coenzyme A transport
   CoA [cytoplasm] => CoA [mitochondria]
   Genes: YALI1_F20788g

5. CTP transport
   H+_p+1 [cytoplasm] + CTP [cytoplasm] + CMP [mitochondria] => H+_p+1 [mitochondria] + CMP [cytoplasm] + CTP [mitochondria]
   Genes: YALI1_F08225g

6. aspartate transport
   H+_p+1 [cytoplasm] + L-aspartate [cytoplasm] <=> H+_p+1 [mitochondria] + L-aspartate [mitochondria]
   Genes: YALI1_D34529g

7. aspartate-glutamate transporter
   L-glutamate [cytoplasm] + L-aspartate [mitochondria] => L-glutamate [mitochondria] + L-aspartate [cytoplasm]
   Genes: YALI1_D34529g

8. CTP/CMP antiport
   2 H+_p+1 [cytoplasm] + CTP [cytoplasm] + CMP [mitochondria] => 2 H+_p+1 [mitochondria] + CMP [cytoplasm] + CTP [mitochondria]
   Genes: YALI1_F08225g

9. D-lactate transport
   (R)-lactate [cytoplasm] + H+_p+1 [cytoplasm] => (R)-lactate [mitochondria] + H+_p+1 [mitochondria]

10. D-lactate/pyruvate antiport
   (R)-lactate [cytoplasm] + pyruvate [mitochondria] <=> pyruvate [cytoplasm] + (R)-lactate [mitochondria]

11. pyruvate transport
   pyruvate [cytoplasm] + H+_p+1 [cytoplasm] => pyruvate [mitochondria] + H+_p+1 [mitochondria]

12. fadH2 transport
   FADH2 [mitochondria] => FADH2 [cytoplasm]
   Genes: COBRAProtein766

13. GTP/GDP translocase, EC 2.7.4.-
   H+_p+1 [cytoplasm] + GDP [mitochondria] + GTP [cytoplasm] => H+_p+1 [mitochondria] + GTP [mitochondria] + GDP [cytoplasm]
   Genes: YALI1_C20198g

14. iron (II) transport
   iron_Fe [cytoplasm] => iron_Fe [mitochondria]

15. isopentenyl diphosphate transport
   isopentenyl diphosphate [cytoplasm] <=> isopentenyl diphosphate [mitochondria]

16. L-glutamate transport
   H+_p+1 [cytoplasm] + L-glutamate [cytoplasm] => H+_p+1 [mitochondria] + L-glutamate [mitochondria]
   Genes: YALI1_D34529g

17. L-lactate transport
   (S)-lactate [cytoplasm] <=> (S)-lactate [mitochondria]
   Genes: YALI1_C21946g or YALI1_C29538g or YALI1_D25400g or YALI1_D32568g or YALI1_B25506g or COBRAProtein759

18. NAD transport
   NAD [cytoplasm] => NAD [mitochondria]
   Genes: YALI1_E19682g or YALI1_E19682g

19. NAD transport
   NAD [cytoplasm] + dAMP [mitochondria] => NAD [mitochondria] + dAMP [cytoplasm]
   Genes: YALI1_E19682g

20. NAD transport
   AMP [mitochondria] + NAD [cytoplasm] => NAD [mitochondria] + AMP [cytoplasm]
   Genes: YALI1_E19682g

21. NAD transport
   NAD [cytoplasm] + dGMP [mitochondria] => NAD [mitochondria] + dGMP [cytoplasm]
   Genes: YALI1_E19682g

22. ornithine transport
   H+_p+1 [cytoplasm] + ornithine [mitochondria] => H+_p+1 [mitochondria] + ornithine [cytoplasm]
   Genes: YALI1_D08734g

23. oxaloacetate transport, EC 5.3.2.2
   H+_p+1 [cytoplasm] + oxaloacetate [cytoplasm] => H+_p+1 [mitochondria] + oxaloacetate [mitochondria]
   Genes: COBRAProtein818

24. pentaprenyl diphosphate transport
   pentaprenyl diphosphate [cytoplasm] <=> pentaprenyl diphosphate [mitochondria]

25. phosphate transport, EC 1.14.13.169
   H+_p+1 [cytoplasm] + phosphate [cytoplasm] => H+_p+1 [mitochondria] + phosphate [mitochondria]
   Genes: YALI1_C07423g or YALI1_F19090g

26. S-adenosyl-L-methionine transport
   S-adenosyl-L-methionine [cytoplasm] <=> S-adenosyl-L-methionine [mitochondria]
   Genes: YALI1_C26544g

27. succinate transport
   phosphate [mitochondria] + succinate [cytoplasm] => phosphate [cytoplasm] + succinate [mitochondria]
   Genes: YALI1_B04831g

28. succinate-fumarate transport
   fumarate [mitochondria] + succinate [cytoplasm] => fumarate [cytoplasm] + succinate [mitochondria]
   Genes: YALI1_E41148g

29. thiamine diphosphate transport
   TDP [cytoplasm] => TDP [mitochondria]
   Genes: COBRAProtein868

30. UTP transport
   H+_p+1 [cytoplasm] + UTP [cytoplasm] + FMN [mitochondria] + UMP [mitochondria] => H+_p+1 [mitochondria] + UMP [cytoplasm] + FMN [cytoplasm] + UTP [mitochondria]
   Genes: YALI1_F08225g

31. UTP/UMP antiport
   2 H+_p+1 [cytoplasm] + UTP [cytoplasm] + UMP [mitochondria] => 2 H+_p+1 [mitochondria] + UMP [cytoplasm] + UTP [mitochondria]
   Genes: YALI1_F08225g

32. 2-dehydro-3-deoxy-D-arabino-heptonate7-phohsphate transport
   7-phospho-2-dehydro-3-deoxy-D-arabino-heptonic acid [cytoplasm] <=> 7-phospho-2-dehydro-3-deoxy-D-arabino-heptonic acid [mitochondria]

33. 2-dehydropantoate transport
   2-dehydropantoate [cytoplasm] <=> 2-dehydropantoate [mitochondria]

34. 2-isopropylmalate transport
   2-isopropylmalate [cytoplasm] <=> 2-isopropylmalate [mitochondria]

35. 2-oxobutanoate transporter
   2-oxobutanoate [cytoplasm] <=> 2-oxobutanoate [mitochondria]

36. 3-carboxy-4-methyl-2-oxopentanoate transport
   (2S)-2-isopropyl-3-oxosuccinate [cytoplasm] <=> (2S)-2-isopropyl-3-oxosuccinate [mitochondria]

37. 3-methyl-2-oxopentanoate transport
   (S)-3-methyl-2-oxopentanoate [cytoplasm] <=> (S)-3-methyl-2-oxopentanoate [mitochondria]

38. nonaprenyl 4-hydroxybenzoate transport
   nonaprenyl 4-hydroxybenzoate [cytoplasm] <=> nonaprenyl 4-hydroxybenzoate [mitochondria]

39. 4-aminobenzoate transport
   4-aminobenzoate [cytoplasm] <=> 4-aminobenzoate [mitochondria]

40. 4-aminobutanal transport
   4-aminobutanal [cytoplasm] <=> 4-aminobutanal [mitochondria]

41. 4-aminobutyrate transport
   gamma-aminobutyrate [cytoplasm] <=> gamma-aminobutyrate [mitochondria]

42. 4-hydroxy-2-oxoglutarate transport
   4-hydroxy-2-oxoglutarate [cytoplasm] <=> 4-hydroxy-2-oxoglutarate [mitochondria]

43. 4-hydroxybenzoate transport
   4-hydroxybenzoate [cytoplasm] <=> 4-hydroxybenzoate [mitochondria]

44. 5-aminolevulinate transport
   5-aminolevulinate [cytoplasm] <=> 5-aminolevulinate [mitochondria]

45. acetaldehyde transport
   acetaldehyde [mitochondria] <=> acetaldehyde [cytoplasm]

46. adenine transport
   adenine [cytoplasm] <=> adenine [mitochondria]

47. adenosine 3',5'-bisphosphate transport
   adenosine 3',5'-bismonophosphate [cytoplasm] <=> adenosine 3',5'-bismonophosphate [mitochondria]

48. arginine transport
   H+_p+1 [cytoplasm] + L-arginine [cytoplasm] => H+_p+1 [mitochondria] + L-arginine [mitochondria]

49. asparagine transport
   L-asparagine [cytoplasm] => L-asparagine [mitochondria]

50. CO2 transport
   CO2 [cytoplasm] <=> CO2 [mitochondria]

51. D-erythrose 4-phosphate transport
   D-erythrose 4-phosphate [cytoplasm] <=> D-erythrose 4-phosphate [mitochondria]

52. dhnpt transport
   7,8-dihydroneopterin [cytoplasm] <=> 7,8-dihydroneopterin [mitochondria]

53. dihydrofolate transport
   dihydrofolic acid [cytoplasm] <=> dihydrofolic acid [mitochondria]

54. dihydropteroate transport
   7,8-dihydropteroate [cytoplasm] <=> 7,8-dihydropteroate [mitochondria]

55. dihydroxyacetone phosphate transport
   dihydroxyacetone phosphate [mitochondria] <=> dihydroxyacetone phosphate [cytoplasm]

56. ethanol transport, mitochondrial
   ethanol [cytoplasm] <=> ethanol [mitochondria]

57. farnesyl diphosphate transport
   farnesyl diphosphate [cytoplasm] <=> farnesyl diphosphate [mitochondria]

58. formate transport
   formate [mitochondria] => formate [cytoplasm]

59. glycerol-3-phosphate shuttle
   glycerol 3-phosphate [cytoplasm] <=> glycerol 3-phosphate [mitochondria]

60. glycine transport
   L-glycine [cytoplasm] => L-glycine [mitochondria]

61. glycoaldehyde transport
   glycolaldehyde [cytoplasm] <=> glycolaldehyde [mitochondria]

62. guanine transport
   guanine [cytoplasm] <=> guanine [mitochondria]

63. guanosine transport
   guanosine [cytoplasm] => guanosine [mitochondria]

64. L-histidine transport, mitochondrial
   L-histidine [cytoplasm] => L-histidine [mitochondria]

65. indole-3-acetate transport
   indole-3-acetate [cytoplasm] <=> indole-3-acetate [mitochondria]

66. isoamyl alcohol transport
   isoamylol [cytoplasm] <=> isoamylol [mitochondria]

67. L-alanine transport
   L-alanine [mitochondria] => L-alanine [cytoplasm]

68. L-carnitine transport
   (R)-carnitine [mitochondria] => (R)-carnitine [cytoplasm]

69. L-erythro-4-hydroxyglutamate transport
   erythro-4-hydroxy-L-glutamic acid [cytoplasm] <=> erythro-4-hydroxy-L-glutamic acid [mitochondria]

70. L-isoleucine transport
   L-isoleucine [mitochondria] => L-isoleucine [cytoplasm]

71. L-proline transport
   L-proline [cytoplasm] <=> L-proline [mitochondria]

72. lysine transport
   L-lysine [cytoplasm] => L-lysine [mitochondria]

73. methionine transport
   L-methionine [mitochondria] => L-methionine [cytoplasm]

74. NH3 transport
   ammonium [cytoplasm] <=> ammonium [mitochondria]

75. O-acetylcarnintine transport into mitochondria
   O-acetylcarnitine [cytoplasm] => O-acetylcarnitine [mitochondria]

76. O2 transport
   oxygen [cytoplasm] <=> oxygen [mitochondria]

77. panthetheine 4'-phosphate transport
   pantetheine 4'-phosphate [cytoplasm] <=> pantetheine 4'-phosphate [mitochondria]

78. phenylalanine transport
   L-phenylalanine [cytoplasm] => L-phenylalanine [mitochondria]

79. protoporphyrinogen IX transport
   protoporphyrinogen [cytoplasm] <=> protoporphyrinogen [mitochondria]

80. PRPP transport
   PRPP [cytoplasm] <=> PRPP [mitochondria]

81. pyrophosphate transport
   diphosphate [cytoplasm] <=> diphosphate [mitochondria]

82. quinolinate transport
   quinolinate [cytoplasm] <=> quinolinate [mitochondria]

83. riboflavin transport
   riboflavin [cytoplasm] => riboflavin [mitochondria]

84. S-adenosyl-L-homocysteine transport
   S-adenosyl-L-homocysteine [cytoplasm] <=> S-adenosyl-L-homocysteine [mitochondria]

85. serine transport
   L-serine [cytoplasm] => L-serine [mitochondria]

86. threonine transport
   L-threonine [cytoplasm] => L-threonine [mitochondria]

87. tryptophan transport
   L-tryptophan [cytoplasm] => L-tryptophan [mitochondria]

88. tyrosine transport
   L-tyrosine [cytoplasm] => L-tyrosine [mitochondria]

89. valine transport
   L-valine [cytoplasm] <=> L-valine [mitochondria]

90. water diffusion
   H2O [cytoplasm] <=> H2O [mitochondria]

91. proton leak
   H+_p+1 [cytoplasm] => H+_p+1 [mitochondria]

92. heme a transport
   heme a [mitochondria] <=> heme a [cytoplasm]

93. Acetoacetate transport
   acetoacetate [cytoplasm] <=> acetoacetate [mitochondria]

94. Propanoate:CoA transport
   propionyl-CoA [cytoplasm] <=> propionyl-CoA [mitochondria]

95. Propanoyl-CoA transport
   propionyl-CoA [mitochondria] <=> Propanoyl-CoA [cytoplasm]

96. 2-Methylpropanoyl-CoA transport
   2-methylpropanoyl-CoA [mitochondria] <=> 2-Methylpropanoyl-CoA [cytoplasm]

97. Decanoyl-CoA transport
   Decanoyl-CoA [cytoplasm] <=> decanoyl-CoA [mitochondrial membrane]

98. Decanoyl_CoA__n_C100CoA Transport
   Decanoyl CoA n [cytoplasm] <=> decanoyl-CoA [mitochondrial membrane]

99. fatty acyl ACP mitochondrial transport
   Octanoyl [cytoplasm] <=> octanoyl-ACP [mitochondria]

100. fatty acyl ACP mitochondrial transport
   Decanoyl [cytoplasm] <=> Decanoyl [mitochondria]

101. fatty acyl ACP mitochondrial transport
   Dodecanoyl [cytoplasm] <=> Dodecanoyl [mitochondria]

102. fatty acyl ACP mitochondrial transport
   Myristoyl [cytoplasm] <=> Myristoyl [mitochondria]

103. fatty acyl ACP mitochondrial transport
   cis tetradec 7 enoyl acyl carrier protein n [cytoplasm] <=> cis tetradec 7 enoyl acyl carrier protein n [mitochondria]

104. fatty acyl ACP mitochondrial transport
   Palmitoyl [cytoplasm] <=> Palmitoyl [mitochondria]

105. fatty acyl ACP mitochondrial transport
   cis hexadec 9 enoyl acyl carrier protein n [cytoplasm] <=> cis hexadec 9 enoyl acyl carrier protein n [mitochondria]

106. fatty acyl ACP mitochondrial transport
   Octadecanoyl [cytoplasm] <=> Octadecanoyl [mitochondria]

107. fatty acyl ACP mitochondrial transport
   cis octadec 11 enoyl acyl carrier protein [cytoplasm] <=> cis octadec 11 enoyl acyl carrier protein [mitochondria]

108. fatty acyl ACP mitochondrial transport
   Octadecynoyl [cytoplasm] <=> Octadecynoyl [mitochondria]

109. Octanoyl_CoA__n_C80CoA Transport
   Octanoyl CoA n [cytoplasm] <=> octanoyl-CoA [mitochondrial membrane]

110. Leucine transport
   L-leucine [cytoplasm] <=> L-leucine [mitochondria]

111. 2-oxoadipate and 2-oxoglutarate transport
   (S)-malate [cytoplasm] + 2-oxoadipic acid [mitochondria] <=> 2-oxoadipic acid [cytoplasm] + (S)-malate [mitochondria]
   Genes: YALI1_D03221g

112. citrate transport
   citrate [cytoplasm] + (S)-malate [mitochondria] <=> citrate [mitochondria] + (S)-malate [cytoplasm]
   Genes: YALI1_F33754g

113. AKG transporter, mitochonrial
   2-oxoglutarate [cytoplasm] + citrate [mitochondria] <=> 2-oxoglutarate [mitochondria] + citrate [cytoplasm]
   Genes: YALI1_B14382g

114. oxoglutarate/malate exchange
   2-oxoglutarate [mitochondria] + (S)-malate [cytoplasm] => 2-oxoglutarate [cytoplasm] + (S)-malate [mitochondria]
   Genes: YALI1_D03221g

115. citrate transport
   phosphoenolpyruvate [mitochondria] + citrate [cytoplasm] <=> phosphoenolpyruvate [cytoplasm] + citrate [mitochondria]
   Genes: YALI1_F33754g

116. citrate transport
   isocitrate [mitochondria] + citrate [cytoplasm] <=> citrate [mitochondria] + isocitrate [cytoplasm]
   Genes: YALI1_F33754g

117. malate transport
   phosphate [mitochondria] + (S)-malate [cytoplasm] => phosphate [cytoplasm] + (S)-malate [mitochondria]
   Genes: YALI1_B04831g

Subsystem: Transport, mitochondrion